Cardiolipin Biosynthesis CL(16:1(9Z)/18:1(11Z)/22:5(4Z,7Z,10Z,13Z,16Z)/18:1(11Z)) (SMP0027673, PW028550)

Organism: Homo sapiens
Category: Metabolite Pathway / Metabolic

Steps:
1. NADH + Dihydroxyacetone phosphate + Hydrogen Ion => NAD + Glycerol 3-phosphate; catalyst: Glycerol-3-phosphate dehydrogenase [NAD(+)], cytoplasmic (GPD1)
2. Palmitoleyl-CoA + Glycerol 3-phosphate => Coenzyme A + LPA(16:1(9Z)/0:0); catalyst: Glycerol-3-phosphate acyltransferase 1, mitochondrial (GPAM)
3. LPA(16:1(9Z)/0:0) + cis-Vaccenoyl-CoA => Coenzyme A + PA(16:1(9Z)/18:1(11Z)); catalyst: 1-acyl-sn-glycerol-3-phosphate acyltransferase epsilon (AGPAT5)
4. PA(16:1(9Z)/18:1(11Z)) + Cytidine triphosphate => CDP-DG(16:1(9Z)/18:1(11Z)) + Pyrophosphate; catalyst: Phosphatidate cytidylyltransferase 2 (CDS2); EC 2.7.7.41
5. CDP-DG(16:1(9Z)/18:1(11Z)) + Glycerol 3-phosphate => Cytidine monophosphate + PGP(16:1(9Z)/18:1(11Z)); catalyst: CDP-diacylglycerol--glycerol-3-phosphate 3-phosphatidyltransferase, mitochondrial (PGS1); EC 2.7.8.5
6. Water + PGP(16:1(9Z)/18:1(11Z)) => PG(16:1(9Z)/18:1(11Z)) + Phosphate; catalyst: Phosphatidylglycerophosphatase and protein-tyrosine phosphatase 1 (PTPMT1)
7. CDP-DG(22:5(4Z,7Z,10Z,13Z,16Z)/18:1(11Z)) + PG(16:1(9Z)/18:1(11Z)) => Cytidine monophosphate + CL(16:1(9Z)/18:1(11Z)/22:5(4Z,7Z,10Z,13Z,16Z)/18:1(11Z)); catalyst: Cardiolipin synthase (CRLS1)

Linked pathways:
Glycolysis via Dihydroxyacetone phosphate

Proteins:
Phosphatidate cytidylyltransferase 2 (CDS2, O95674); Cardiolipin synthase (CRLS1, Q9UJA2); CDP-diacylglycerol--glycerol-3-phosphate 3-phosphatidyltransferase, mitochondrial (PGS1, Q32NB8); Glycerol-3-phosphate acyltransferase 1, mitochondrial (GPAM, Q9HCL2); Glycerol-3-phosphate dehydrogenase [NAD(+)], cytoplasmic (GPD1, P21695); Phosphatidylglycerophosphatase and protein-tyrosine phosphatase 1 (PTPMT1, Q8WUK0); 1-acyl-sn-glycerol-3-phosphate acyltransferase epsilon (AGPAT5, Q9NUQ2)

Metabolites:
CDP-DG(16:1(9Z)/18:1(11Z)); CDP-DG(22:5(4Z,7Z,10Z,13Z,16Z)/18:1(11Z)); CL(16:1(9Z)/18:1(11Z)/22:5(4Z,7Z,10Z,13Z,16Z)/18:1(11Z)); Coenzyme A; Cytidine monophosphate; Cytidine triphosphate; Dihydroxyacetone phosphate; Glycerol 3-phosphate; Hydrogen Ion; LPA(16:1(9Z)/0:0); NAD; NADH; PA(16:1(9Z)/18:1(11Z)); PG(16:1(9Z)/18:1(11Z)); PGP(16:1(9Z)/18:1(11Z)); Palmitoleyl-CoA; Phosphate; Pyrophosphate; Water; cis-Vaccenoyl-CoA

Summary:
Cardiolipin (CL) is an important component of the inner mitochondrial membrane where it constitutes about 20% of the total lipid composition. It is essential for the optimal function of numerous enzymes that are involved in mitochondrial energy metabolism. (Wikipedia) Cardiolipin biosynthesis occurs mainly in the mitochondria, but there also exists an alternative synthesis route for CDP-diacylglycerol that takes place in the endoplasmic reticulum. This second route may supplement this pathway. All membrane-localized enzymes are coloured dark green in the image. First, dihydroxyacetone phosphate (or glycerone phosphate) from glycolysis is used by the cytosolic enzyme glycerol-3-phosphate dehydrogenase [NAD(+)] to synthesize sn-glycerol 3-phosphate. Second, the mitochondrial outer membrane enzyme glycerol-3-phosphate acyltransferase esterifies an acyl-group to the sn-1 position of sn-glycerol 3-phosphate to form 1-acyl-sn-glycerol 3-phosphate (lysophosphatidic acid or LPA). Third, the enzyme 1-acyl-sn-glycerol-3-phosphate acyltransferase converts LPA into phosphatidic acid (PA or 1,2-diacyl-sn-glycerol 3-phosphate) by esterifying an acyl-group to the sn-2 position of the glycerol backbone. PA is then transferred to the inner mitochondrial membrane to continue cardiolipin synthesis. Fourth, magnesium-dependent phosphatidate cytidylyltransferase catalyzes the conversion of PA into CDP-diacylglycerol. Fifth, CDP-diacylglycerol--glycerol-3-phosphate 3-phosphatidyltransferase synthesizes phosphatidylglycerophosphate (PGP). Sixth, phosphatidylglycerophosphatase and protein-tyrosine phosphatase dephosphorylates PGP to form phosphatidylglycerol (PG). Last, cardiolipin synthase catalyzes the synthesis of cardiolipin by transferring a phosphatidyl group from a second CDP-diacylglycerol to PG. It requires a divalent metal cation cofactor.

References:
PMID 16678169, PMID 21173190, PMID 22409430, PMID 18238778, PMID 16460752, PMID 24549054, PMID 7772607, PMID 14702039, PMID 17974005